De Novo Triacylglycerol Biosynthesis TG(22:0/i-15:0/a-17:0) (PW163177)

Organism: Bos taurus
Category: Metabolic
Propagated by homology from PW037482

Summary
A triglyceride (TG, triacylglycerol, TAG, or triacylglyceride) is an ester derived from glycerol and three fatty acids. Triglycerides are the main constituents of body fat in humans and other animals, as well as vegetable fat. They are also present in the blood to enable the bidirectional transference of adipose fat and blood glucose from the liver, and are a major component of human skin oils. (Wikipedia) De novo biosynthesis of triglycerides is also known as the phosphatidic acid pathway, and it is mainly associated with the liver and adipose tissue. All membrane-localized enzymes are coloured dark green in the image. First, dihydroxyacetone phosphate (or glycerone phosphate) from glycolysis is used by the cytosolic enzyme glycerol-3-phosphate dehydrogenase [NAD(+)] to synthesize sn-glycerol 3-phosphate. Second, the mitochondrial outer membrane enzyme glycerol-3-phosphate acyltransferase esterifies an acyl-group to the sn-1 position of sn-glycerol 3-phosphate to form 1-acyl-sn-glycerol 3-phosphate (lysophosphatidic acid or LPA). The next three steps are localized to the endoplasmic reticulum membrane. The enzyme 1-acyl-sn-glycerol-3-phosphate acyltransferase converts LPA into phosphatidic acid (1,2-diacyl-sn-glycerol 3-phosphate) by esterifying an acyl-group to the sn-2 position of the glycerol backbone. Next, magnesium-dependent phosphatidate phosphatase catalyzes the conversion of phosphatidic acid into diacylglycerol. Last, the enzyme diacylglycerol O-acyltransferase synthesizes triacylglycerol from diacylglycerol and a fatty acyl-CoA.

Proteins
Glycerol-3-phosphate dehydrogenase [NAD(+)], cytoplasmic (GPD1, Q5EA88)

Metabolites
Anteisoheptadecanoyl-CoA; Coenzyme A; DG(22:0/i-15:0/0:0); Dihydroxyacetone phosphate; Docosanoyl-CoA; Glycerol 3-phosphate; Hydrogen Ion; Isopentadecanoyl-CoA; LysoPA(22:0/0:0); NAD; NADH; PA(22:0/i-15:0); Phosphate; TG(22:0/i-15:0/a-17:0); Water

Reactions among these elements
1. Dihydroxyacetone phosphate + NADH => Glycerol 3-phosphate + NAD; catalyst: Glycerol-3-phosphate dehydrogenase [NAD(+)], cytoplasmic (GPD1)
2. Docosanoyl-CoA + Glycerol 3-phosphate => Coenzyme A + LysoPA(22:0/0:0); catalyst: Glycerol-3-phosphate acyltransferase (GNPAT)
3. LysoPA(22:0/0:0) + Isopentadecanoyl-CoA => Coenzyme A + PA(22:0/i-15:0); catalyst: 1-Acyl-sn-glycerol-3-phosphate acyltransferase (AGPAT1)
4. PA(22:0/i-15:0) + Water => DG(22:0/i-15:0/0:0) + Phosphate; catalyst: Phosphatidate phosphatase
5. DG(22:0/i-15:0/0:0) + Anteisoheptadecanoyl-CoA => TG(22:0/i-15:0/a-17:0) + Coenzyme A; catalyst: Diacylglycerol O-acyltransferase